One subsystem of 793 (emmaatlls/git_repository_emma), a genome-scale metabolic model of an organism or community that the file does not name: 15 reactions and 30 genes.
The model file names no subsystems; reactions are grouped by the subsystem or pathway that their identifiers have in BiGG, VMH, KEGG or MetaCyc, so a group may be only a fragment of its pathway.

- Cys Gly + H2O => L-Cysteine + Glycine in the cytosol. Alanyl aminopeptidase (cys-gly) (EC 3.4.11.1, 3.4.11.2, 3.4.11.23, 3.4.13.-, 3.4.13.18), encoded by COIDJP_01957 or COIDJP_04163 or COIDJP_04299 or COIDJP_05584.
- L-Cysteine + H2O => Hydrogen sulfide + Ammonium + Pyruvate in the cytosol. Cysteine Desulfhydrase (EC 4.4.1.1, 4.4.1.28, 4.4.1.8), encoded by COIDJP_02485 or COIDJP_05143.
- O-Acetyl-L-serine + Hydrogen sulfide => Acetate + L-Cysteine + H+ in the cytosol. Cysteine synthase (EC 2.5.1.47, 2.5.1.65), encoded by COIDJP_00428 or COIDJP_00972 or COIDJP_03839.
- 2-Oxoglutarate + L-Cysteine => L-Glutamate + Mercaptopyruvate in the cytosol. Cysteine transaminase (EC 2.6.1.1, 2.6.1.3), encoded by COIDJP_03760.
- Hydrogen cyanide + Mercaptopyruvate => H+ + Pyruvate + Thiocyanate in the cytosol. 3-mercaptopyruvate sulfurtransferase (EC 2.8.1.2), no gene assigned.
- D-Cysteine + H2O => Hydrogen sulfide + Ammonium + Pyruvate in the cytosol. D-cysteine desulfhydrase (EC 4.4.1.15), encoded by COIDJP_03259 or COIDJP_05143.
- ATP + GTP + H2O + Sulfate => Adenosine 5'-phosphosulfate + GDP + Phosphate + Diphosphate in the cytosol. Sulfate adenyltransferase (EC 2.7.7.4), encoded by COIDJP_02252.
- Adenosine 5'-phosphosulfate + ATP => ADP + H+ + 3'-Phosphoadenylyl sulfate in the cytosol. Adenylyl-sulfate kinase (EC 2.7.1.25), encoded by COIDJP_02251 or COIDJP_04862 or (COIDJP_04468 and COIDJP_04470).
- 3'-Phosphoadenylyl sulfate + Reduced thioredoxin => 2 H+ + Adenosine 3',5'-bisphosphate + Sulfite + Oxidized thioredoxin in the cytosol. Phosphoadenylyl-sulfate reductase (thioredoxin) (EC 1.8.4.8), encoded by COIDJP_00421 or COIDJP_03576 or (COIDJP_00797 and COIDJP_04901) or (COIDJP_00797 and COIDJP_05568) or (COIDJP_00797 and COIDJP_06007).
- H2O + Adenosine 3',5'-bisphosphate => AMP + Phosphate in the cytosol. 3',5'-bisphosphate nucleotidase (EC 3.1.3.7, 3.1.3.97), encoded by COIDJP_03320 or COIDJP_05105.
- 5 H+ + 3 NADPH + Sulfite => 3 H2O + Hydrogen sulfide + 3 NADP+ in the cytosol. Sulfite reductase (NADPH2) (EC 1.8.1.2), encoded by COIDJP_04742 or (COIDJP_02736 and COIDJP_04545).
- Glutaredoxin (reduced) + 3'-Phosphoadenylyl sulfate => Glutaredoxin (oxidized) + 2 H+ + Adenosine 3',5'-bisphosphate + Sulfite in the cytosol. Phosphoadenylyl-sulfate reductase (glutaredoxin) (EC 1.8.4.8), encoded by COIDJP_00064 or COIDJP_00099 or COIDJP_00797 or (COIDJP_00797 and COIDJP_05030).
- Acetyl-CoA + L-Serine <=> O-Acetyl-L-serine + CoA in the cytosol. Serine O-acetyltransferase (EC 2.3.1.30), no gene assigned.
- O-Acetyl-L-serine + Thiosulfate => Acetate + S-Sulfo-L-cysteine in the cytosol. O-acetyl-L-serine sulfhydrylase (EC 2.5.1.47), encoded by COIDJP_00428.
- 2 Reduced glutathione + S-Sulfo-L-cysteine => L-Cysteine + Oxidized glutathione + H+ + Sulfite in the cytosol. S-sulfo-L-cysteine sulfite lyase, no gene assigned.

Subsystem: Cysteine Metabolism